A KEGG organism pathway
Organism: Nocardioides sp. WV_118_6 (Prokaryotes > Bacteria > Actinomycetota > Nocardioides)
Derived from the reference map by orthology, which does not show that the pathway is active here.
Only part of this genome's gene assignments is listed here.

Genes
- rnc (ABFU82_11380): ribonuclease III [K03685; EC 3.1.26.3]
- orn (ABFU82_01510): oligoribonuclease [K13288; EC 3.1.-.-]

The pathway described above: Ribosome biogenesis in eukaryotes - Nocardioides sp. WV_118_6
KEGG pathway nocw03008
Class: Genetic Information Processing > Translation
